Caenorhabditis_elegans_metabolic_network_model_iCEL1273 (LewisLabUCSD/celegans_reconciliation): Exchange with the environment
Organism: Caenorhabditis elegans
240 reactions.

Boundary reactions, extracellular, leaves the system: Pyridoxine; Pyridoxal; Pyridoxamine; Cob(I)alamin; Adenosylcobalamin; Beta cyanoalanine; D-Gluconate; (S)-2-Hydroxyglutarate; Thiamin; Riboflavin; sedoheptulose; (R)-Pantothenate; N-Acetyl-D-glucosamine; Lipopolysaccharide (bacteria); Peptidoglycan subunit of bacteria; Outer section of lipopolysaccharide (bacteria); KDO(2)-lipid (A); Protein component of bacterial diet; L-Cysteine; DNA component of bacterial diet; RNA component of bacterial diet; (S)-3-Hydroxybutanoate; beta-Alanine; Phosphatidylglycerol (bacteria); Phosphatidylethanolamine (bacteria); Nicotinamide; L-Asparagine; Maltose; Phosphatidylcholine; Xanthosine; 5-Hydroxyindoleacetate; D-Mannose; Citrate; Cholate; Phenethylamine; S-Adenosyl-L-methionine; Selenomethionine; Peptide; Bicarbonate; Flavin adenine dinucleotide oxidized; Histamine; Ammonium; 7-alpha,27-Dihydroxycholesterol; trimethylamine; D-Glucarate; Phosphatidylethanolamine; Indole-3-acetate; Phosphatidylserine (bacteria); H+; Cardiolipin (bacteria); glycogen; Urea; Sucrose; O-Acetyl-L-serine; Sodium; glycocholate; Cytidine; 2-Phenylacetamide; Xylitol; Retinol; Oxidized glutathione; D-Galactose; Fumarate; L-Leucine; D-Ribose; cAMP; Selenite; Trehalose; Peptidyl-L-lysine; Glycolate; D-Glucosamine; Spermine; 3-Methylimidazoleacetic acid; D-Glucuronate; Soluble pool in bacterial diet; 7-alpha,25-Dihydroxycholesterol; Ethanol; Glycine; D-Glucose; Protoheme; Acetate; hydroxide ion; 7alpha-Hydroxy-3-oxo-4-cholestenoate; L-Allo-threonine; L-Histidine; Putrescine; myo-Inositol; D-3-Amino-isobutanoate; D-Alanine; Methanol; Selenate; Glycolaldehyde; L-sulfolactate; Serotonin; Hypoxanthine; Superoxide anion; Sphingosine 1-phosphate; Methylglyoxal; Norepinephrine; Cys-Gly; Guanosine; Iodide; Xanthine; 3,4-Dihydroxyphenylethyleneglycol; Dopamine; L-3-Amino-isobutanoate; L-Threonine; Pyruvate; Hydrogen peroxide; 2-Oxoglutarate; L-Glutamate; L-Carnitine; L-Valine; Cellobiose; L-Lactate; Cholesterol; L-Arabinose; Uracil; Selenocysteine; Molybdate; Nicotinate; D-Lactate; Deoxyadenosine; 5alpha-Dihydrotestosterone; Spermidine; Acetylcholine; Glycine betaine; N-Methylhistamine; Random peptide (special aminoacid carrier); CO2; sphingosylphosphorylcholine; Phosphatidylserine; Ubiquinone-8; N-Acetyl-D-galactosamine; Taurine; Lactose; tetradecanoate (n-C14:0); D-Xylose; Sulfate; Thiosulfate; Hexadecanoate (n-C16:0); 5-Hydroxy-L-tryptophan; 4-Hydroxyphenylacetate; Adenosine 3',5'-bisphosphate; Glycerol; L-Isoleucine; Choline; Formate; D-Aspartate; Retinoate.

Boundary reactions, extracellular, leaves the system: Bilirubin; octadecanoate (n-C18:0); Androsterone; Deoxyuridine; taurocholic acid; 5,6,7,8-Tetrahydrofolate; 2-Hydroxyphenylacetate; phospholipid component of E. coli diet; 3-mercaptolactate-cysteine disulfide; Sphinganine 1-phosphate; 1-Methylnicotinamide; potassium; Vaccenic acid; androsterone glucuronide; 4-Aminobutanoate; L-Lysine; L-Alanine; Succinate; Melibiose; Propionate (n-C3:0); Octopamine; Fe2+; L-Aspartate; Acetoacetate; N2-Acetyl-L-ornithine; ADPribose; D-Sorbitol; retinoyl glucuronide; L-Arabinitol; Testosterone; Hydrogen cyanide; L-Glutamine; Deoxyinosine; D-Fructose; Deoxyguanosine; L-Arginine; L-Tyrosine; Bilirubin beta-diglucuronide; Deoxycytidine; Thiocyanate; Prostaglandin E2; Deoxyribose; Galactitol; Histone-L-Lysine; Acetaldehyde; Folate; Thymine; Xanthurenic acid; L-Methionine; Ornithine; L-Tryptophan; L-Phenylalanine; linoleic acid (all cis C18:2) n-6; 5-Methyltetrahydrofolate; beta-Carotene; enol-Phenylpyruvate; Propylene glycol; Stachyose; Guanine; globoside; L-Ascorbate; Adenine; arachidonic acid; Dehydroascorbate; NMN; Thymidine; dTTP; L-Proline; L-Malate; Adenosine; Inosine; 2-Hydroxybutyrate; Thiamine diphosphate; 3,4-Dihydroxy-L-phenylalanine; alpha-Ketoglutaramate; L-Serine; Urate; Uridine; Prostaglandin D2; D-Glucosamine 6-phosphate; Ceramide 1-phosphate; 1-Acyl-sn-glycero-3-phosphoglycerol; 1-Acyl-sn-glycero-3-phosphoserine; 5-Formyltetrahydrofolate; FMN; Chloride; 3',5'-Cyclic GMP.

Boundary reactions, extracellular, both ways: Phosphate; H2O; O2.